One subsystem of blankName (saracardoso/Metabolic_Models), a genome-scale metabolic model of Homo sapiens: 6 reactions and 13 genes.

reaction | equation | compartment | EC | gene rule | PMID
MAR06509 | FAD + H2O => AMP + FMN + 2 H+ | cytosol | 3.6.1.9, 3.6.1.18 | ENPP3 or ENPP1 | 11579996, 11946484, 1315502, 5636362, 8881717, 9211338 Closed in the default model.
MAR06507 | FMN + H2O => Pi + riboflavin | cytosol | 3.1.3.2 | ACP3 or ACP5 or ACP4 or ACP1 or PXYLP1 or ACP6 or ACP7 | 12623014, 14630025
MAR06506 | ATP + riboflavin => ADP + FMN + H+ | cytosol | 2.7.1.26 | RFK | 12623014, 14630025
MAR06508 | ATP + FMN + H+ => FAD + PPi | cytosol | 2.7.7.2 | FLAD1 or LENEP | 16643857, 2157358, 6298797 Closed in the default model.
MAR06510 | FAD + H+ + NADH => FADH2 + NAD+ | cytosol | 1.5.1.38 | - | 10620517 Closed in the default model.
MAR06511 | FAD + H+ + NADPH => FADH2 + NADP+ | cytosol | 1.5.1.30 | BLVRB | 10620517

Subsystem: Riboflavin metabolism